Path2Models BMID000000141250: Tropane, piperidine and pyridine alkaloid biosynthesis
Organism: Mycobacterium sp. (strain JLS)
6 reactions and 7 genes.
The model assigns no subsystems; reactions are grouped by the KEGG pathway of their KEGG reaction, so a group may be only a fragment of its pathway. Arrows are two-way because the pipeline did not curate directions.

reaction | equation | compartment | EC | gene rule | PMID
MNXR32168_i: L-Phenylalanine:2-oxoglutarate aminotransferase | 2-oxoglutarate + L-phenylalanine <=> keto-phenylpyruvate + L-glutamate | intracellular | 2.6.1.1, 2.6.1.24, 2.6.1.42, 2.6.1.5, 2.6.1.57, 2.6.1.58, 2.6.1.60, 2.6.1.7, 2.6.1.9 | Mjls_2950 or Mjls_3078 or Mjls_3356 or Mjls_5363 or MetaCyc_GHV3_5127_MONOMER | -
MNXR8072_i: L-phenylalanine:pyruvate aminotransferase | pyruvate + L-phenylalanine <=> keto-phenylpyruvate + L-alanine zwitterion | intracellular | 2.6.1.58 | Mjls_2950 or Mjls_3078 or Mjls_3356 or Mjls_5363 | -
MNXR7284_i: L-Lysine:NAD+ 6-oxidoreductase (deaminating) | H2O + L-lysinium(1+) + NAD(+) <=> H(+) + NADH(2-) + NH4(+) + allysine zwitterion | intracellular | 1.4.1.18 | Mjls_1301 | -
MNXR317_i: (S)-2-Amino-6-oxohexanoate hydro-lyase (spontaneous) | H(+) + H2O + L-1-piperideine-6-carboxylate <=> allysine zwitterion | intracellular | 1.4.1.18 | - | -
MNXR3833_i: primary-amine oxidase | H(+) + NH4(+) + 1-methylpyrrolinium + hydrogen peroxide <=> H(+) + N-methylputrescinium(2+) + dioxygen | intracellular | 1.4.3.21, 1.4.3.6 | Mjls_1981 | -
MNXR16856_i: primary-amine oxidase | H(+) + H2O + dioxygen + cadaverine <=> H(+) + NH4(+) + hydrogen peroxide + 5-aminopentanal | intracellular | 1.4.3.21 | Mjls_1981 | -

Genes: Mjls_2950, Mjls_3078, Mjls_3356, Mjls_5363, MetaCyc_GHV3_5127_MONOMER, Mjls_1301, Mjls_1981